# De Novo Triacylglycerol Biosynthesis TG(21:0/i-13:0/i-13:0) (SMP0102382, PW103422)

Organism: Mus musculus
Category: Metabolic

## Summary
A triglyceride (TG, triacylglycerol, TAG, or triacylglyceride) is an ester derived from glycerol and three fatty acids. Triglycerides are the main constituents of body fat in humans and other animals, as well as vegetable fat. They are also present in the blood to enable the bidirectional transference of adipose fat and blood glucose from the liver, and are a major component of human skin oils (Wikipedia). De novo biosynthesis of triglycerides is also known as the phosphatidic acid pathway, and it is mainly associated with the liver and adipose tissue. All membrane-localized enzymes are coloured dark green in the image. First, dihydroxyacetone phosphate (or glycerone phosphate) from glycolysis is used by the cytosolic enzyme glycerol-3-phosphate dehydrogenase [NAD(+)] to synthesize sn-glycerol 3-phosphate. Second, the mitochondrial outer membrane enzyme glycerol-3-phosphate acyltransferase esterifies an acyl-group to the sn-1 position of sn-glycerol 3-phosphate to form 1-acyl-sn-glycerol 3-phosphate (lysophosphatidic acid or LPA). The next three steps are localized to the endoplasmic reticulum membrane. The enzyme 1-acyl-sn-glycerol-3-phosphate acyltransferase converts LPA into phosphatidic acid (1,2-diacyl-sn-glycerol 3-phosphate) by esterifying an acyl-group to the sn-2 position of the glycerol backbone. Next, magnesium-dependent phosphatidate phosphatase catalyzes the conversion of phosphatidic acid into diacylglycerol. Last, the enzyme diacylglycerol O-acyltransferase synthesizes triacylglycerol from diacylglycerol and a fatty acyl-CoA.

## Steps
1. NADH + Dihydroxyacetone phosphate + Hydrogen Ion => NAD + Glycerol 3-phosphate; enzyme: Glycerol-3-phosphate dehydrogenase [NAD(+)], cytoplasmic (Gpd1)
2. Heneicosanoyl-CoA + Glycerol 3-phosphate => Coenzyme A + LPA(21:0/0:0); enzyme: Glycerol-3-phosphate acyltransferase 1, mitochondrial (Gpam)
3. Transport: LPA(21:0/0:0) [Mitochondrial Outer Membrane] => LPA(21:0/0:0) [Endoplasmic Reticulum Membrane]
4. LPA(21:0/0:0) + Isotridecanoyl-CoA => Coenzyme A + PA(21:0/i-13:0); enzyme: 1-acyl-sn-glycerol-3-phosphate acyltransferase beta (Agpat2)
5. PA(21:0/i-13:0) + Water => Phosphate + DG(21:0/i-13:0/0:0); enzyme: Phosphatidate phosphatase LPIN1 (Lpin1)
6. Isotridecanoyl-CoA + DG(21:0/i-13:0/0:0) => Coenzyme A + TG(21:0/i-13:0/i-13:0); enzyme: Diacylglycerol O-acyltransferase 1 (Dgat1)

## Linked pathways
Glycolysis via Dihydroxyacetone phosphate

## Proteins
Diacylglycerol O-acyltransferase 1 (Dgat1, Q9Z2A7); Glycerol-3-phosphate acyltransferase 1, mitochondrial (Gpam, Q61586); Phosphatidate phosphatase LPIN1 (Lpin1, Q91ZP3); 1-acyl-sn-glycerol-3-phosphate acyltransferase beta (Agpat2, Q8K3K7); Glycerol-3-phosphate dehydrogenase [NAD(+)], cytoplasmic (Gpd1, P13707)

## Metabolites
Coenzyme A; DG(21:0/i-13:0/0:0); Dihydroxyacetone phosphate; Glycerol 3-phosphate; Heneicosanoyl-CoA; Hydrogen Ion; Isotridecanoyl-CoA; LPA(21:0/0:0); NAD; NADH; PA(21:0/i-13:0); Phosphate; TG(21:0/i-13:0/i-13:0); Water